pfal (Chenmengpin/computational-biology): Phospholipid Biosynthesis;Fatty acids elongation;Fatty acid synthesis;Phosphatidylethanolamine and phosphatidylserine metabolism;Sphingomyelin and ceramide metabolism;Utilization of phospholipids
Organism: Plasmodium falciparum 3D7
6 reactions and 14 genes.

1. fatty-acid--CoAligase(tetradecanoate) (FACOAL140i)
   ATP + CoenzymeA + tetradecanoate(n-C14:0) => AMP + Diphosphate + Tetradecanoyl-CoA(n-C14:0CoA)  (cytosol)
   Genes: (ACS4 [PF3D7_1372400]) or (ACS5 [PF3D7_0731600]) or (PF3D7_1477900) or (ACS1a [PF3D7_1479000]) or (ACS9 [PF3D7_0215000]) or (ACS8 [PF3D7_0215300]) or (ACS2 [PF3D7_0301000]) or (ACS6 [PF3D7_0401900]) or (ACS10 [PF3D7_0525100]) or (ACS12 [PF3D7_0619500]) or (ACS11 [PF3D7_1238800]) or (ACS3 [PF3D7_1253400]) or (ACS7 [PF3D7_1200700]) or (PF3D7_0605900)

2. C160fattyacidactivation (FACOAL160i)
   ATP + CoenzymeA + Hexadecanoate(n-C16:0) => AMP + Palmitoyl-CoA(n-C16:0CoA) + Diphosphate  (cytosol)
   Genes: (ACS4 [PF3D7_1372400]) or (ACS5 [PF3D7_0731600]) or (PF3D7_1477900) or (ACS1a [PF3D7_1479000]) or (ACS9 [PF3D7_0215000]) or (ACS8 [PF3D7_0215300]) or (ACS2 [PF3D7_0301000]) or (ACS6 [PF3D7_0401900]) or (ACS10 [PF3D7_0525100]) or (ACS12 [PF3D7_0619500]) or (ACS11 [PF3D7_1238800]) or (ACS3 [PF3D7_1253400]) or (ACS7 [PF3D7_1200700]) or (PF3D7_0605900)

3. C180fattyacidactivation (FACOAL180i)
   ATP + CoenzymeA + octadecanoate(n-C18:0) => AMP + Diphosphate + Stearoyl-CoA(n-C18:0CoA)  (cytosol)
   Genes: (ACS4 [PF3D7_1372400]) or (ACS5 [PF3D7_0731600]) or (PF3D7_1477900) or (ACS1a [PF3D7_1479000]) or (ACS9 [PF3D7_0215000]) or (ACS8 [PF3D7_0215300]) or (ACS2 [PF3D7_0301000]) or (ACS6 [PF3D7_0401900]) or (ACS10 [PF3D7_0525100]) or (ACS12 [PF3D7_0619500]) or (ACS11 [PF3D7_1238800]) or (ACS3 [PF3D7_1253400]) or (ACS7 [PF3D7_1200700]) or (PF3D7_0605900)

4. C181fattyacidactivation (FACOAL181i)
   ATP + CoenzymeA + octadecenoate(n-C18:1) => AMP + Octadecenoyl-CoA(n-C18:1CoA) + Diphosphate  (cytosol)
   Genes: (ACS4 [PF3D7_1372400]) or (ACS5 [PF3D7_0731600]) or (PF3D7_1477900) or (ACS1a [PF3D7_1479000]) or (ACS9 [PF3D7_0215000]) or (ACS8 [PF3D7_0215300]) or (ACS2 [PF3D7_0301000]) or (ACS6 [PF3D7_0401900]) or (ACS10 [PF3D7_0525100]) or (ACS12 [PF3D7_0619500]) or (ACS11 [PF3D7_1238800]) or (ACS3 [PF3D7_1253400]) or (ACS7 [PF3D7_1200700]) or (PF3D7_0605900)

5. fatty-acid--CoAligase (FACOAL1821i)
   ATP + CoenzymeA + linoleicacid(allcisC18:2)n-6 => AMP + linoleiccoenzymeA + Diphosphate  (cytosol)
   Genes: (ACS4 [PF3D7_1372400]) or (ACS5 [PF3D7_0731600]) or (PF3D7_1477900) or (ACS1a [PF3D7_1479000]) or (ACS9 [PF3D7_0215000]) or (ACS8 [PF3D7_0215300]) or (ACS2 [PF3D7_0301000]) or (ACS6 [PF3D7_0401900]) or (ACS10 [PF3D7_0525100]) or (ACS12 [PF3D7_0619500]) or (ACS11 [PF3D7_1238800]) or (ACS3 [PF3D7_1253400]) or (ACS7 [PF3D7_1200700]) or (PF3D7_0605900)

6. arachidonicacidactivation (FACOAL204i)
   arachidonicacid + ATP + CoenzymeA => AMP + C20:4-CoA + Diphosphate  (cytosol)
   Genes: (ACS4 [PF3D7_1372400]) or (ACS5 [PF3D7_0731600]) or (PF3D7_1477900) or (ACS1a [PF3D7_1479000]) or (ACS9 [PF3D7_0215000]) or (ACS8 [PF3D7_0215300]) or (ACS2 [PF3D7_0301000]) or (ACS6 [PF3D7_0401900]) or (ACS10 [PF3D7_0525100]) or (ACS12 [PF3D7_0619500]) or (ACS11 [PF3D7_1238800]) or (ACS3 [PF3D7_1253400]) or (ACS7 [PF3D7_1200700]) or (PF3D7_0605900)